One subsystem of Shigella flexneri 2a str. 2457T_GCF_000007405.1.seed (wupeng1998/PEAR), a genome-scale metabolic model of Shigella flexneri 2a str. 2457T: 17 reactions and 17 genes.
The model file names no subsystems; reactions are grouped by the subsystem or pathway that their identifiers have in BiGG, VMH, KEGG or MetaCyc, so a group may be only a fragment of its pathway.

- 2-Oxoglutarate + L-Tyrosine <-> L-Glutamate + p-hydroxyphenylpyruvate in the cytosol. L-Tyrosine:2-oxoglutarate aminotransferase (EC 2.6.1.1, 2.6.1.5, 2.6.1.57), encoded by WP_000108918.1 or WP_000486978.1 or WP_000486978.1 or WP_000462668.1.
- Chorismate -> Pyruvate + 4-Hydroxybenzoate in the cytosol. chorismate pyruvate-lyase (4-hydroxybenzoate-forming) (EC 4.1.3.40), encoded by WP_001295693.1.
- 4-Hydroxybenzoate + Solanesyl diphosphate -> PPi + H+ + Nonaprenyl-4-hydroxybenzoate in the cytosol. solanesyl-diphosphate:4-hydroxybenzoate nonaprenyltransferase (EC 2.5.1.39), encoded by WP_000455241.1.
- 4-Hydroxybenzoate + Farnesylfarnesylgeraniol -> PPi + H+ + 3-Octaprenyl-4-hydroxybenzoate in the cytosol. all-trans-octaprenyl-diphosphate:4-hydroxybenzoate 3-octaprenyltransferase (EC 2.5.1.-, 2.5.1.39), encoded by WP_000455241.1.
- H+ + 3-Octaprenyl-4-hydroxybenzoate -> CO2 + 2-Octaprenylphenol in the cytosol. 3-octaprenyl-4-hydroxybenzoate carboxy-lyase (EC 4.1.1.-), encoded by WP_000339795.1.
- NADPH + O2 + H+ + 2-Octaprenylphenol -> H2O + NADP + 2-Octaprenyl-6-hydroxyphenol in the cytosol. rxn03394 (EC 1.14.13.-), encoded by WP_001192219.1.
- S-Adenosyl-L-methionine + 2-Octaprenyl-6-hydroxyphenol <-> S-Adenosyl-homocysteine + H+ + 2-Octaprenyl-6-methoxyphenol in the cytosol. S-adenosyl-L-methionine:3-(all-trans-octaprenyl)benzene-1,2-diol 2-O-methyltransferase (EC 2.1.1.222), encoded by WP_000990752.1 or WP_000990752.1.
- S-Adenosyl-L-methionine + 2-Octaprenyl-3-methyl-5-hydroxy-6-methoxy-1,4-benzoquinone <-> S-Adenosyl-homocysteine + H+ + Ubiquinone-8 in the cytosol. 3-demethylubiquinone-9 3-o-methyltransferase (EC 2.1.1.64), encoded by WP_000990752.1 or WP_000990752.1.
- NADPH + O2 + 2-Octaprenyl-6-methoxyphenol -> H2O + NADP + H+ + 2-Octaprenyl-6-methoxy-1,4-benzoquinone in the cytosol. rxn03396 (EC 1.14.13.-), encoded by WP_000111174.1.
- S-Adenosyl-L-methionine + 2-Octaprenyl-6-methoxy-1,4-benzoquinone -> S-Adenosyl-homocysteine + H+ + 2-Octaprenyl-3-methyl-6-methoxy-1,4-benzoquinone in the cytosol. rxn03397_c0 (EC 2.1.1.201), encoded by WP_000227958.1.
- NADPH + O2 + H+ + 2-Octaprenyl-3-methyl-6-methoxy-1,4-benzoquinone -> H2O + NADP + 2-Octaprenyl-3-methyl-5-hydroxy-6-methoxy-1,4-benzoquinone in the cytosol. 2-Octaprenyl-3-methyl-6-methoxy-1,4-benzoquinone ,NADPH2:oxygen oxidoreductase (EC 1.14.13.-), encoded by WP_000184591.1.
- Chorismate <-> Isochorismate in the cytosol. Chorismate hydroxymutase (EC 5.4.4.2, 5.4.99.6), encoded by WP_001191398.1 or WP_001191398.1.
- 2-Oxoglutarate + H+ + Isochorismate -> CO2 + 2-Succinyl-5-enolpyruvyl-6-hydroxy-3-cyclohexene-1-carboxylate in the cytosol. 2-succinyl-5-enolpyruvyl-6-hydroxy-3-cyclohexene-1-carboxylate synthase (EC 2.2.1.9), encoded by WP_005046935.1.
- 2-Succinyl-5-enolpyruvyl-6-hydroxy-3-cyclohexene-1-carboxylate -> Pyruvate + SHCHC in the cytosol. 2-succinyl-6-hydroxy-2,4-cyclohexadiene-1-carboxylate synthase (EC 4.2.99.20), encoded by WP_000600480.1.
- SHCHC -> H2O + Succinylbenzoate in the cytosol. (1R,6R)-6-hydroxy-2-succinylcyclohexa-2,4-diene-1-carboxylate hydrolyase (2-succinylbenzoate-forming) (EC 4.2.1.113), encoded by WP_001255584.1.
- ATP + CoA + Succinylbenzoate -> PPi + AMP + H+ + Succinylbenzoyl-CoA in the cytosol. O-Succinylbenzoate:CoA ligase (AMP-forming) (EC 6.2.1.26), encoded by WP_000577615.1.
- H+ + Succinylbenzoyl-CoA -> H2O + 1,4-Dihydroxy-2-naphthoyl-CoA in the cytosol. 4-(2-carboxyphenyl)-4-oxobutanoyl-CoA dehydratase (cyclizing) (EC 4.1.3.36), encoded by WP_000640007.1.

Subsystem: Ubiquinone and other terpenoid-quinone biosynthesis